Geraniol degradation in Escherichia coli DEC10F
Subsystem of AGORA2 Escherichia coli DEC10F, a genome-scale metabolic model of Escherichia coli DEC10F, version 2.01. It holds 4 reactions and 9 genes.

reaction | equation | compartment | EC | gene rule | PMID
geranyl-diphosphate diphosphate-lyase [(3R)-linalool-forming] | Geranyl diphosphate + H2O <=> (3R)-Linalool + Diphosphate | cytosol | - | BD14_RS19345 or WP_000424181.1 | -
geranial:NAD+ oxidoreductase | H2O + NAD+ + trans-Citral <=> Geranic acid + 2 H+ + NADH | cytosol | - | WP_000799956.1 or BD14_RS04985 or WP_001289165.1 | -
3-hydroxy-5-methylhex-4-enoyl-CoA:NAD+ oxidoreductase | 3-Hydroxy-5-methylhex-4-enoyl-CoA + NAD+ <=> 5-Methyl-3-oxo-4-hexenoyl-CoA + H+ + NADH | cytosol | - | BD14_RS10840 or BD14_RS03925 | -
3-hydroxy-3-(4-methylpent-3-en-1-yl)glutaryl-CoA acetate-lyase | 3-Hydroxy-3-(4-methylpent-3-en-1-yl)glutaryl-CoA <=> 7-Methyl-3-oxo-6-octenoyl-CoA + Acetate | cytosol | - | WP_000224714.1 or BD14_RS06000 | -

Genes: BD14_RS19345, WP_000424181.1, WP_000799956.1, BD14_RS04985, WP_001289165.1, BD14_RS10840, BD14_RS03925, WP_000224714.1, BD14_RS06000